Riboflavin metabolism in Methylibium petroleiphilum PM1
Subsystem of KBase model GCF_000015725.1, a genome-scale metabolic model of Methylibium petroleiphilum PM1. It holds 9 reactions and 5 genes.
The model file names no subsystems; reactions are grouped by the subsystem or pathway that their identifiers have in BiGG, VMH, KEGG or MetaCyc, so a group may be only a fragment of its pathway.

- D-Ribulose5-phosphate → Formate + H+ + 3-4-dihydroxy-2-butanone4-phosphate in the cytosol. D-ribulose 5-phosphate formate-lyase (L-3,4-dihydroxybutan-2-one 4-phosphate-forming) (EC 4.1.99.12), encoded by MPE_RS14865.
- 4--1-D-Ribitylamino-5-aminouracil + 3-4-dihydroxy-2-butanone4-phosphate ⇌ 2 H2O + Phosphate + H+ + 6-7-Dimethyl-8--1-D-ribityllumazine in the cytosol. 5-amino-6-(D-ribitylamino)uracil butanedionetransferase (EC 2.5.1.78), encoded by MPE_RS14870.
- H+ + 2 6-7-Dimethyl-8--1-D-ribityllumazine → Riboflavin + 4--1-D-Ribitylamino-5-aminouracil in the cytosol. 6,7-Dimethyl-8-(1-D-ribityl)lumazine:6,7-dimethyl-8-(1-D-ribityl)lumazine 2,3-butanediyltransferase (EC 2.5.1.9), encoded by MPE_RS14860.
- ATP + Riboflavin ⇌ ADP + FMN + H+ in the cytosol. ATP:riboflavin 5'-phosphotransferase (EC 2.7.1.26), encoded by MPE_RS15365.
- ATP + FMN → PPi + FAD in the cytosol. ATP:FMN adenylyltransferase (EC 2.7.7.2), encoded by MPE_RS15365.
- 3 H2O + GTP → PPi + Formate + 3 H+ + 2,5-Diamino-6-(5'-phosphoribosylamino)-4-pyrimidineone in the cytosol. GTP 7,8-8,9-dihydrolase (diphosphate-forming) (EC 3.5.4.25), encoded by MPE_RS14865.
- H2O + H+ + 2,5-Diamino-6-(5'-phosphoribosylamino)-4-pyrimidineone → NH3 + 5-Amino-6--5-phosphoribosylaminouracil in the cytosol. 2,5-Diamino-6-hydroxy-4-(5-phosphoribosylamino)-pyrimidine 2-aminohydrolase (EC 3.5.4.26), encoded by MPE_RS14855.
- NADP + 5-Amino-6--5-phosphoribitylaminouracil ⇌ NADPH + H+ + 5-Amino-6--5-phosphoribosylaminouracil in the cytosol. 5-amino-6-(5-phosphoribitylamino)uracil:NADP+ 1'-oxidoreductase (EC 1.1.1.193), encoded by MPE_RS14855.
- H2O + 5-Amino-6--5-phosphoribitylaminouracil → Phosphate + 4--1-D-Ribitylamino-5-aminouracil in the cytosol. pyrimidine phosphatase (EC 3.1.3.-, 3.1.3.104), no gene assigned.

Genes: MPE_RS14865, MPE_RS15365, MPE_RS14870, MPE_RS14860, MPE_RS14855